A KEGG organism pathway
Organism: Lederbergia lenta (Prokaryotes > Bacteria > Bacilli > Lederbergia) (part 2 of 7)
Projected from a reference pathway through KEGG orthologs, so not all of it need apply to this organism.

## Reaction sequence 9
8) dUDP <=> dUTP. ATP + dUDP <=> ADP + dUTP (R02331, EC 2.7.4.6). Catalysed by nucleoside-diphosphate kinase: ndk.

## Reaction sequence 10
1) L-Glutamyl-tRNA(Glu) <=> (S)-4-Amino-5-oxopentanoate. Reaction R04109 (hemA), as in step 1 of reaction sequence 8.
2) (S)-4-Amino-5-oxopentanoate <=> 5-Aminolevulinate. Reaction R02272 (hemL, gsaB), as in step 2 of reaction sequence 8.
3) 5-Aminolevulinate <=> Porphobilinogen. Reaction R00036 (hemB), as in step 3 of reaction sequence 8.
4) Porphobilinogen <=> Hydroxymethylbilane. Reaction R00084 (hemC), as in step 4 of reaction sequence 8.
5) Hydroxymethylbilane <=> Uroporphyrinogen III. Reaction R03165 (NCTC4824_01532, cysG_1), as in step 5 of reaction sequence 8.
6) Uroporphyrinogen III <=> Precorrin 2. 2 S-Adenosyl-L-methionine + Uroporphyrinogen III <=> 2 S-Adenosyl-L-homocysteine + Precorrin 2 (R03194, EC 2.1.1.107). Catalysed by uroporphyrin-III C-methyltransferase: cysG_2 (NCTC4824_02181); uroporphyrinogen III methyltransferase / synthase: cysG_1.
7) Precorrin 2 <=> Sirohydrochlorin. Precorrin 2 + NAD+ <=> Sirohydrochlorin + NADH + H+ (R03947, EC 1.3.1.76). Catalysed by precorrin-2 dehydrogenase: sirC (NCTC4824_00849).
8) Sirohydrochlorin <=> Siroheme. Siroheme + 2 H+ <=> Fe2+ + Sirohydrochlorin (R02864, EC 4.99.1.4). Catalysed by sirohydrochlorin ferrochelatase: cbiX (NCTC4824_00848), sirB (NCTC4824_02182).

## Reaction sequence 11
1) GTP <=> Formamidopyrimidine nucleoside triphosphate. Reaction R00428 (folE), as in step 1 of reaction sequence 3.
2) Formamidopyrimidine nucleoside triphosphate <=> 2,5-Diaminopyrimidine nucleoside triphosphate. Reaction R05046 (folE), as in step 2 of reaction sequence 3.
3) 2,5-Diaminopyrimidine nucleoside triphosphate <=> 2,5-Diamino-6-(5'-triphosphoryl-3',4'-trihydroxy-2'-oxopentyl)-amino-4-oxopyrimidine. Reaction R05048 (folE), as in step 3 of reaction sequence 3.
4) 2,5-Diamino-6-(5'-triphosphoryl-3',4'-trihydroxy-2'-oxopentyl)-amino-4-oxopyrimidine <=> 7,8-Dihydroneopterin 3'-triphosphate. Reaction R04639 (folE), as in step 4 of reaction sequence 3.
5) 7,8-Dihydroneopterin 3'-triphosphate <=> 6-Carboxy-5,6,7,8-tetrahydropterin. 7,8-Dihydroneopterin 3'-triphosphate + H2O <=> 6-Carboxy-5,6,7,8-tetrahydropterin + Acetaldehyde + Triphosphate (R09959, EC 4.1.2.50). Catalysed by 6-pyruvoyltetrahydropterin/6-carboxytetrahydropterin synthase: queD (NCTC4824_01075).
6) 6-Carboxy-5,6,7,8-tetrahydropterin <=> 7-Carboxy-7-carbaguanine. 6-Carboxy-5,6,7,8-tetrahydropterin <=> 7-Carboxy-7-carbaguanine + Ammonia (R10002, EC 4.3.99.3). Catalysed by 7-carboxy-7-deazaguanine synthase: queE (NCTC4824_01076).
7) 7-Carboxy-7-carbaguanine <=> 7-Cyano-7-carbaguanine. 2 ATP + Ammonia + 7-Carboxy-7-carbaguanine <=> 2 AMP + 2 Diphosphate + 7-Cyano-7-carbaguanine (R09978, EC 6.3.4.20). Catalysed by 7-cyano-7-deazaguanine synthase: queC (NCTC4824_01074).
8) 7-Cyano-7-carbaguanine <=> 7-Aminomethyl-7-carbaguanine. 7-Aminomethyl-7-carbaguanine + 2 NADP+ <=> 7-Cyano-7-carbaguanine + 2 NADPH + 2 H+ (R07605, EC 1.7.1.13). Catalysed by 7-cyano-7-deazaguanine reductase: queF (NCTC4824_01275).

## Reaction sequence 12
1) L-Aspartate <=> 4-Phospho-L-aspartate. Reaction R00480 (lysC, dapG), as in step 1 of reaction sequence 6.
2) 4-Phospho-L-aspartate <=> L-Aspartate 4-semialdehyde. Reaction R02291 (asd), as in step 2 of reaction sequence 6.
3) L-Aspartate 4-semialdehyde <=> (2S,4S)-4-Hydroxy-2,3,4,5-tetrahydrodipicolinate. L-Aspartate 4-semialdehyde + Pyruvate <=> (2S,4S)-4-Hydroxy-2,3,4,5-tetrahydrodipicolinate + H2O (R10147, EC 4.3.3.7). Catalysed by 4-hydroxy-tetrahydrodipicolinate synthase: dapA (NCTC4824_02612).
4) (2S,4S)-4-Hydroxy-2,3,4,5-tetrahydrodipicolinate <=> 2,3,4,5-Tetrahydrodipicolinate. 2,3,4,5-Tetrahydrodipicolinate + NAD+ + H2O <=> (2S,4S)-4-Hydroxy-2,3,4,5-tetrahydrodipicolinate + NADH + H+ (R04198, EC 1.17.1.8). Catalysed by 4-hydroxy-tetrahydrodipicolinate reductase: dapB (NCTC4824_01959). Alternatively: 2,3,4,5-Tetrahydrodipicolinate + NADP+ + H2O <=> (2S,4S)-4-Hydroxy-2,3,4,5-tetrahydrodipicolinate + NADPH + H+ (R04199, EC 1.17.1.8). Catalysed by 4-hydroxy-tetrahydrodipicolinate reductase: dapB.
5) 2,3,4,5-Tetrahydrodipicolinate <=> L-2-Amino-6-oxoheptanedioate. L-2-Amino-6-oxoheptanedioate <=> 2,3,4,5-Tetrahydrodipicolinate + H2O (R04336). Non-enzymatic.
6) L-2-Amino-6-oxoheptanedioate <=> meso-2,6-Diaminoheptanedioate. meso-2,6-Diaminoheptanedioate + NADP+ + H2O <=> L-2-Amino-6-oxoheptanedioate + Ammonia + NADPH + H+ (R02755, EC 1.4.1.16). Catalysed by diaminopimelate dehydrogenase: ddh (NCTC4824_02855).
7) meso-2,6-Diaminoheptanedioate <=> L-Lysine. meso-2,6-Diaminoheptanedioate <=> L-Lysine + CO2 (R00451, EC 4.1.1.20). Catalysed by diaminopimelate decarboxylase: lysA (NCTC4824_01860).

## Reaction sequence 13
1) Phosphoenolpyruvate + D-Erythrose 4-phosphate <=> 2-Dehydro-3-deoxy-D-arabino-heptonate 7-phosphate. Phosphoenolpyruvate + D-Erythrose 4-phosphate + H2O <=> 2-Dehydro-3-deoxy-D-arabino-heptonate 7-phosphate + Orthophosphate (R01826, EC 2.5.1.54). Catalysed by 3-deoxy-7-phosphoheptulonate synthase / chorismate mutase: aroA (NCTC4824_01992).
2) 2-Dehydro-3-deoxy-D-arabino-heptonate 7-phosphate <=> 3-Dehydroquinate. 2-Dehydro-3-deoxy-D-arabino-heptonate 7-phosphate <=> 3-Dehydroquinate + Orthophosphate (R03083, EC 4.2.3.4). Catalysed by 3-dehydroquinate synthase: aroB (NCTC4824_01946).
3) 3-Dehydroquinate <=> 3-Dehydroshikimate. 3-Dehydroquinate <=> 3-Dehydroshikimate + H2O (R03084, EC 4.2.1.10). Catalysed by 3-dehydroquinate dehydratase II: yqhS (NCTC4824_01746).
4) 3-Dehydroshikimate <=> Shikimate. Shikimate + NADP+ <=> 3-Dehydroshikimate + NADPH + H+ (R02413, EC 1.1.1.25). Catalysed by shikimate dehydrogenase: aroE (NCTC4824_01625).
5) Shikimate <=> Shikimate 3-phosphate. ATP + Shikimate <=> ADP + Shikimate 3-phosphate (R02412, EC 2.7.1.71). Catalysed by shikimate kinase: aroK (NCTC4824_01732).
6) Shikimate 3-phosphate <=> 5-O-(1-Carboxyvinyl)-3-phosphoshikimate. Phosphoenolpyruvate + Shikimate 3-phosphate <=> Orthophosphate + 5-O-(1-Carboxyvinyl)-3-phosphoshikimate (R03460, EC 2.5.1.19). Catalysed by 3-phosphoshikimate 1-carboxyvinyltransferase: aroA1 (NCTC4824_01997).
7) 5-O-(1-Carboxyvinyl)-3-phosphoshikimate <=> Chorismate. 5-O-(1-Carboxyvinyl)-3-phosphoshikimate <=> Chorismate + Orthophosphate (R01714, EC 4.2.3.5). Catalysed by chorismate synthase: aroC2 (NCTC4824_01994).

## Reaction sequence 14
1) D-Fructose 6-phosphate <=> D-Glucosamine 6-phosphate. L-Glutamine + D-Fructose 6-phosphate <=> L-Glutamate + D-Glucosamine 6-phosphate (R00768, EC 2.6.1.16). Catalysed by glutamine---fructose-6-phosphate transaminase (isomerizing): glmS (NCTC4824_00586).
2) D-Glucosamine 6-phosphate <=> alpha-D-Glucosamine 1-phosphate. alpha-D-Glucosamine 1-phosphate <=> D-Glucosamine 6-phosphate (R02060, EC 5.4.2.10). Catalysed by phosphoglucosamine mutase: glmM (NCTC4824_00257).
3) alpha-D-Glucosamine 1-phosphate <=> N-Acetyl-alpha-D-glucosamine 1-phosphate. Acetyl-CoA + alpha-D-Glucosamine 1-phosphate <=> CoA + N-Acetyl-alpha-D-glucosamine 1-phosphate (R05332, EC 2.3.1.157). Catalysed by bifunctional UDP-N-acetylglucosamine pyrophosphorylase / glucosamine-1-phosphate N-acetyltransferase: gcaD (NCTC4824_00060).
4) N-Acetyl-alpha-D-glucosamine 1-phosphate <=> UDP-N-acetyl-alpha-D-glucosamine. UTP + N-Acetyl-alpha-D-glucosamine 1-phosphate <=> Diphosphate + UDP-N-acetyl-alpha-D-glucosamine (R00416, EC 2.7.7.23). Catalysed by bifunctional UDP-N-acetylglucosamine pyrophosphorylase / glucosamine-1-phosphate N-acetyltransferase: gcaD.
5) UDP-N-acetyl-alpha-D-glucosamine <=> UDP-N-acetyl-3-(1-carboxyvinyl)-D-glucosamine. Phosphoenolpyruvate + UDP-N-acetyl-alpha-D-glucosamine <=> UDP-N-acetyl-3-(1-carboxyvinyl)-D-glucosamine + Orthophosphate (R00660, EC 2.5.1.7). Catalysed by UDP-N-acetylglucosamine 1-carboxyvinyltransferase: murAA (NCTC4824_03865), murAB (NCTC4824_03895).
6) UDP-N-acetyl-3-(1-carboxyvinyl)-D-glucosamine <=> UDP-N-acetylmuramate. UDP-N-acetylmuramate + NAD+ <=> UDP-N-acetyl-3-(1-carboxyvinyl)-D-glucosamine + NADH + H+ (R03191, EC 1.3.1.98). Catalysed by UDP-N-acetylmuramate dehydrogenase: murB (NCTC4824_00222). Alternatively: UDP-N-acetylmuramate + NADP+ <=> UDP-N-acetyl-3-(1-carboxyvinyl)-D-glucosamine + NADPH + H+ (R03192, EC 1.3.1.98). Catalysed by UDP-N-acetylmuramate dehydrogenase: murB.

## Reaction sequence 15
1) Uracil <=> 5,6-Dihydrouracil. 5,6-Dihydrouracil + NAD+ <=> Uracil + NADH + H+ (R00977, EC 1.3.1.1). Catalysed by dihydropyrimidine dehydrogenase (NAD+) subunit PreT: gltD (NCTC4824_02919); dihydropyrimidine dehydrogenase (NAD+) subunit PreA: preA (NCTC4824_02918).
2) 5,6-Dihydrouracil <=> 3-Ureidopropionate. 5,6-Dihydrouracil + H2O <=> 3-Ureidopropionate (R02269, EC 3.5.2.2). Catalysed by dihydropyrimidinase: NCTC4824_02917.
3) 3-Ureidopropionate <=> beta-Alanine. 3-Ureidopropionate + H2O <=> beta-Alanine + CO2 + Ammonia (R00905, EC 3.5.1.6). Catalysed by beta-ureidopropionase / N-carbamoyl-L-amino-acid hydrolase: hyuC (NCTC4824_00554), amaB_2 (NCTC4824_04145).
4) New starting compound: Thymine <=> (R)-5,6-Dihydrothymine. (R)-5,6-Dihydrothymine + NAD+ <=> Thymine + NADH + H+ (R11026, EC 1.3.1.1). Catalysed by dihydropyrimidine dehydrogenase (NAD+) subunit PreT: gltD; dihydropyrimidine dehydrogenase (NAD+) subunit PreA: preA.
5) (R)-5,6-Dihydrothymine <=> (R)-3-Ureidoisobutyrate. (R)-5,6-Dihydrothymine + H2O <=> (R)-3-Ureidoisobutyrate (R03055, EC 3.5.2.2). Catalysed by dihydropyrimidinase: NCTC4824_02917.
6) (R)-3-Ureidoisobutyrate <=> (R)-3-Amino-2-methylpropanoate. (R)-3-Ureidoisobutyrate + H2O <=> (R)-3-Amino-2-methylpropanoate + CO2 + Ammonia (R04666, EC 3.5.1.6). Catalysed by beta-ureidopropionase / N-carbamoyl-L-amino-acid hydrolase: hyuC, amaB_2.

## Reaction sequence 16
1) L-Methionine <=> S-Adenosyl-L-methionine. Orthophosphate + Diphosphate + S-Adenosyl-L-methionine <=> ATP + L-Methionine + H2O (R00177, EC 2.5.1.6). Catalysed by S-adenosylmethionine synthetase: metK (NCTC4824_03180).
2) S-Adenosyl-L-methionine <=> S-Adenosyl-L-homocysteine (R10404, EC 2.1.1.-). Catalysed by putative AdoMet-dependent methyltransferase: NCTC4824_00043.
3) S-Adenosyl-L-homocysteine <=> S-Ribosyl-L-homocysteine. S-Adenosyl-L-homocysteine + H2O <=> S-Ribosyl-L-homocysteine + Adenine (R00194, EC 3.2.2.9). Catalysed by adenosylhomocysteine nucleosidase: mtnN (NCTC4824_01612), mtn (NCTC4824_04204).
4) S-Ribosyl-L-homocysteine <=> L-Homocysteine. S-Ribosyl-L-homocysteine <=> (S)-4,5-Dihydroxypentane-2,3-dione + L-Homocysteine (R01291, EC 4.4.1.21). Catalysed by S-ribosylhomocysteine lyase: luxS_1 (NCTC4824_00044), luxS_2 (NCTC4824_04126).
5) L-Homocysteine <=> L-Cystathionine. O-Acetyl-L-serine + L-Homocysteine <=> L-Cystathionine + Acetate (R10305, EC 2.5.1.134). Catalysed by cystathionine beta-synthase (O-acetyl-L-serine): mccA (NCTC4824_00045).
6) L-Cystathionine <=> L-Cysteine. L-Cystathionine + H2O <=> L-Cysteine + Ammonia + 2-Oxobutanoate (R01001, EC 4.4.1.1). Catalysed by cystathionine gamma-lyase / homocysteine desulfhydrase: mccB (NCTC4824_00046).

## Reaction sequence 17
1) L-Glutamate <=> N-Acetyl-L-glutamate. Acetyl-CoA + L-Glutamate <=> CoA + N-Acetyl-L-glutamate (R00259, EC 2.3.1.1). Catalysed by glutamate N-acetyltransferase / amino-acid N-acetyltransferase: argJ (NCTC4824_02386).
2) N-Acetyl-L-glutamate <=> N-Acetyl-L-glutamate 5-phosphate. ATP + N-Acetyl-L-glutamate <=> ADP + N-Acetyl-L-glutamate 5-phosphate (R02649, EC 2.7.2.8). Catalysed by acetylglutamate kinase: argB (NCTC4824_02385).
3) N-Acetyl-L-glutamate 5-phosphate <=> N-Acetyl-L-glutamate 5-semialdehyde. N-Acetyl-L-glutamate 5-semialdehyde + Orthophosphate + NADP+ <=> N-Acetyl-L-glutamate 5-phosphate + NADPH + H+ (R03443, EC 1.2.1.38). Catalysed by N-acetyl-gamma-glutamyl-phosphate reductase: argC (NCTC4824_02387).
4) N-Acetyl-L-glutamate 5-semialdehyde <=> N-Acetylornithine. N-Acetylornithine + 2-Oxoglutarate <=> N-Acetyl-L-glutamate 5-semialdehyde + L-Glutamate (R02283, EC 2.6.1.11). Catalysed by acetylornithine/N-succinyldiaminopimelate aminotransferase: argD (NCTC4824_02384).
5) N-Acetylornithine <=> L-Ornithine. N-Acetylornithine + L-Glutamate <=> L-Ornithine + N-Acetyl-L-glutamate (R02282, EC 2.3.1.35). Catalysed by glutamate N-acetyltransferase / amino-acid N-acetyltransferase: argJ.

## Reaction sequence 18
1) IMP <=> Xanthosine 5'-phosphate. IMP + NAD+ + H2O <=> Xanthosine 5'-phosphate + NADH + H+ (R01130, EC 1.1.1.205). Catalysed by IMP dehydrogenase: guaB (NCTC4824_00016).
2) Xanthosine 5'-phosphate <=> GMP. ATP + Xanthosine 5'-phosphate + Ammonia <=> AMP + Diphosphate + GMP (R01230, EC 6.3.5.2). Catalysed by GMP synthase (glutamine-hydrolysing): guaA (NCTC4824_00894). Alternatively: ATP + Xanthosine 5'-phosphate + L-Glutamine + H2O <=> AMP + Diphosphate + GMP + L-Glutamate (R01231, EC 6.3.5.2). Catalysed by GMP synthase (glutamine-hydrolysing): guaA.
3) GMP <=> GDP. ATP + GMP <=> ADP + GDP (R00332, EC 2.7.4.8). Catalysed by guanylate kinase: gmk (NCTC4824_02718).
4) GDP <=> GTP. ATP + GDP <=> ADP + GTP (R00330, EC 2.7.4.6). Catalysed by nucleoside-diphosphate kinase: ndk.

## Reaction sequence 19
1) UMP <=> UDP. ATP + UMP <=> ADP + UDP (R00158, EC 2.7.4.22). Catalysed by uridylate kinase: pyrH (NCTC4824_02638).
2) UDP <=> UTP. ATP + UDP <=> ADP + UTP (R00156, EC 2.7.4.6). Catalysed by nucleoside-diphosphate kinase: ndk.
3) UTP <=> CTP. ATP + UTP + Ammonia <=> ADP + Orthophosphate + CTP (R00571, EC 6.3.4.2). Catalysed by CTP synthase: pyrG (NCTC4824_03899). Alternatively: ATP + UTP + L-Glutamine + H2O <=> ADP + Orthophosphate + CTP + L-Glutamate (R00573, EC 6.3.4.2). Catalysed by CTP synthase: pyrG.
4) CTP <=> CDP. ATP + CDP <=> ADP + CTP (R00570, EC 2.7.4.6). Catalysed by nucleoside-diphosphate kinase: ndk.

## Reaction sequence 20
1) L-Aspartate <=> Iminoaspartate. L-Aspartate + Oxygen <=> Iminoaspartate + Hydrogen peroxide (R00481, EC 1.4.3.16). Catalysed by L-aspartate oxidase: nadB (NCTC4824_02214).
2) Iminoaspartate <=> Quinolinate. Quinolinate + 2 H2O + Orthophosphate <=> Iminoaspartate + Glycerone phosphate (R04292, EC 2.5.1.72). Catalysed by quinolinate synthase: nadA (NCTC4824_02212).
3) Quinolinate <=> Nicotinate D-ribonucleotide. Nicotinate D-ribonucleotide + Diphosphate + CO2 <=> Quinolinate + 5-Phospho-alpha-D-ribose 1-diphosphate (R03348, EC 2.4.2.19). Catalysed by nicotinate-nucleotide pyrophosphorylase (carboxylating): nadC (NCTC4824_02213).
4) Nicotinate D-ribonucleotide <=> Deamino-NAD+. ATP + Nicotinate D-ribonucleotide <=> Diphosphate + Deamino-NAD+ (R03005, EC 2.7.7.1, 2.7.7.18). Catalysed by nicotinate-nucleotide adenylyltransferase: nadD (NCTC4824_01627); HTH-type transcriptional regulator, transcriptional repressor of NAD biosynthesis genes: nadR_2 (NCTC4824_03493).
5) Deamino-NAD+ <=> NAD+. ATP + Deamino-NAD+ + Ammonia <=> AMP + Diphosphate + NAD+ (R00189, EC 6.3.1.5). Catalysed by NAD+ synthase: nadE (NCTC4824_00883).

## Reaction sequence 21
1) L-Valine <=> 3-Methyl-2-oxobutanoic acid. Reaction R01214 (ilvE_1, ilvK), as in step 5 of reaction sequence 4.
2) 3-Methyl-2-oxobutanoic acid <=> 2-Dehydropantoate. 5,10-Methylenetetrahydrofolate + 3-Methyl-2-oxobutanoic acid + H2O <=> Tetrahydrofolate + 2-Dehydropantoate (R01226, EC 2.1.2.11). Catalysed by 3-methyl-2-oxobutanoate hydroxymethyltransferase: panB (NCTC4824_01965).
3) 2-Dehydropantoate <=> (R)-Pantoate. (R)-Pantoate + NADP+ <=> 2-Dehydropantoate + NADPH + H+ (R02472, EC 1.1.1.169). Catalysed by 2-dehydropantoate 2-reductase: panE (NCTC4824_02764).
4) New starting compound: L-Aspartate <=> beta-Alanine. L-Aspartate <=> beta-Alanine + CO2 (R00489, EC 4.1.1.11). Catalysed by aspartate 1-decarboxylase: panD (NCTC4824_01967).
5) (R)-Pantoate + beta-Alanine <=> Pantothenate. ATP + (R)-Pantoate + beta-Alanine <=> AMP + Diphosphate + Pantothenate (R02473, EC 6.3.2.1). Catalysed by pantoate--beta-alanine ligase: panC (NCTC4824_01966).

## Reaction sequence 22
1) Pantothenate <=> D-4'-Phosphopantothenate. ATP + Pantothenate <=> ADP + D-4'-Phosphopantothenate (R03018, EC 2.7.1.33). Catalysed by type III pantothenate kinase: coaX (NCTC4824_00081).
2) D-4'-Phosphopantothenate <=> (R)-4'-Phosphopantothenoyl-L-cysteine. CTP + D-4'-Phosphopantothenate + L-Cysteine <=> CMP + Diphosphate + (R)-4'-Phosphopantothenoyl-L-cysteine (R04231, EC 6.3.2.5). Catalysed by phosphopantothenoylcysteine decarboxylase / phosphopantothenate---cysteine ligase: coaBC (NCTC4824_02716).
3) (R)-4'-Phosphopantothenoyl-L-cysteine <=> Pantetheine 4'-phosphate. (R)-4'-Phosphopantothenoyl-L-cysteine <=> Pantetheine 4'-phosphate + CO2 (R03269, EC 4.1.1.36). Catalysed by phosphopantothenoylcysteine decarboxylase / phosphopantothenate---cysteine ligase: coaBC.
4) Pantetheine 4'-phosphate <=> Dephospho-CoA. ATP + Pantetheine 4'-phosphate <=> Diphosphate + Dephospho-CoA (R03035, EC 2.7.7.3). Catalysed by pantetheine-phosphate adenylyltransferase: coaD (NCTC4824_02775).
5) Dephospho-CoA <=> CoA. ATP + Dephospho-CoA <=> ADP + CoA (R00130, EC 2.7.1.24). Catalysed by dephospho-CoA kinase: coaE (NCTC4824_01407).

## Reaction sequence 23
1) D-Ribulose 5-phosphate + Formaldehyde <=> D-arabino-Hex-3-ulose 6-phosphate (R05338, EC 4.1.2.43). Catalysed by 3-hexulose-6-phosphate synthase: hxlA_1 (NCTC4824_00834), hxlA_2 (NCTC4824_02164).
2) D-arabino-Hex-3-ulose 6-phosphate <=> D-Fructose 6-phosphate (R05339, EC 5.3.1.27). Catalysed by 6-phospho-3-hexuloisomerase: hxlB_1 (NCTC4824_00835), hxlB_2 (NCTC4824_02163).
3) D-Fructose 6-phosphate <=> D-Fructose 1,6-bisphosphate. Reaction R00756 (pfkA), as in step 3 of reaction sequence 5.
4) D-Fructose 1,6-bisphosphate <=> D-Glyceraldehyde 3-phosphate. Reaction R01068 (fda, fbaA), as in step 4 of reaction sequence 5.

## Reaction sequence 24
1) Sulfate <=> Adenylyl sulfate. ATP + Sulfate <=> Diphosphate + Adenylyl sulfate (R00529, EC 2.7.7.4). Catalysed by sulfate adenylyltransferase: sat_cysC (NCTC4824_01505), sat (NCTC4824_02180).
2) Adenylyl sulfate <=> 3'-Phosphoadenylyl sulfate. ATP + Adenylyl sulfate <=> ADP + 3'-Phosphoadenylyl sulfate (R00509, EC 2.7.1.25). Catalysed by adenylylsulfate kinase: cysC_1 (NCTC4824_01507), cysC_2 (NCTC4824_02178).
3) 3'-Phosphoadenylyl sulfate <=> Sulfite. Thioredoxin + 3'-Phosphoadenylyl sulfate <=> Thioredoxin disulfide + Sulfite + Adenosine 3',5'-bisphosphate (R02021, EC 1.8.4.8). Catalysed by phosphoadenosine phosphosulfate reductase: cysH (NCTC4824_02179).
4) Sulfite <=> Hydrogen sulfide. Hydrogen sulfide + 3 NADP+ + 3 H2O <=> Sulfite + 3 NADPH + 3 H+ (R00858, EC 1.8.1.2). Catalysed by sulfite reductase (NADPH) flavoprotein alpha-component: cysJ_1 (NCTC4824_02184); sulfite reductase (NADPH) hemoprotein beta-component: cysJ_2 (NCTC4824_02185).

## Reaction sequence 25
1) D-Galactose <=> alpha-D-Galactose (R10619, EC 5.1.3.3). Catalysed by aldose 1-epimerase: mro_1 (NCTC4824_03654), mro_2 (NCTC4824_03659).
2) alpha-D-Galactose <=> alpha-D-Galactose 1-phosphate. ATP + alpha-D-Galactose <=> ADP + alpha-D-Galactose 1-phosphate (R01092, EC 2.7.1.6). Catalysed by galactokinase: galK (NCTC4824_03604).
3) alpha-D-Galactose 1-phosphate + UDP-glucose <=> UDP-alpha-D-galactose + D-Glucose 1-phosphate. UDP-glucose + alpha-D-Galactose 1-phosphate <=> D-Glucose 1-phosphate + UDP-alpha-D-galactose (R00955, EC 2.7.7.12). Catalysed by UDPglucose--hexose-1-phosphate uridylyltransferase: NCTC4824_02157, galT (NCTC4824_03602).
4) UDP-alpha-D-galactose <=> UDP-glucose. UDP-glucose <=> UDP-alpha-D-galactose (R00291, EC 5.1.3.2). Catalysed by UDP-glucose 4-epimerase: galE_1 (NCTC4824_01831), galE_2 (NCTC4824_03603).

## Reaction sequence 26
1) 3-Methyl-2-oxobutanoic acid + Acetyl-CoA <=> alpha-Isopropylmalate. alpha-Isopropylmalate + CoA <=> Acetyl-CoA + 3-Methyl-2-oxobutanoic acid + H2O (R01213, EC 2.3.3.13). Catalysed by 2-isopropylmalate synthase: leuA_1 (NCTC4824_00494), leuA_2 (NCTC4824_02235).
2) alpha-Isopropylmalate => (2R,3S)-3-Isopropylmalate. alpha-Isopropylmalate <=> 2-Isopropylmaleate + H2O (R03968, EC 4.2.1.33). Catalysed by 3-isopropylmalate/(R)-2-methylmalate dehydratase large subunit: leuC (NCTC4824_00496); 3-isopropylmalate/(R)-2-methylmalate dehydratase small subunit: leuD (NCTC4824_00497). Then: (2R,3S)-3-Isopropylmalate <=> 2-Isopropylmaleate + H2O (R04001, EC 4.2.1.33). Catalysed by 3-isopropylmalate/(R)-2-methylmalate dehydratase large subunit: leuC; 3-isopropylmalate/(R)-2-methylmalate dehydratase small subunit: leuD.
3) (2R,3S)-3-Isopropylmalate <=> 4-Methyl-2-oxopentanoate. (2R,3S)-3-Isopropylmalate + NAD+ <=> (2S)-2-Isopropyl-3-oxosuccinate + NADH + H+ (R04426, EC 1.1.1.85). Catalysed by 3-isopropylmalate dehydrogenase: leuB (NCTC4824_00495). Then: 4-Methyl-2-oxopentanoate + CO2 <=> (2S)-2-Isopropyl-3-oxosuccinate (R01652). Non-enzymatic.

## Reaction sequence 27 (genes listed for only part of it)
1) Acetyl-CoA <=> Malonyl-CoA. ATP + Acetyl-CoA + HCO3- <=> ADP + Orthophosphate + Malonyl-CoA (R00742, EC 6.4.1.2). Catalysed by acetyl-CoA carboxylase, biotin carboxylase subunit: accC (NCTC4824_01758); acetyl-CoA carboxylase carboxyl transferase subunit alpha: accA (NCTC4824_01392); acetyl-CoA carboxylase carboxyl transferase subunit beta: accD (NCTC4824_01391); acetyl-CoA carboxylase biotin carboxyl carrier protein: accB (NCTC4824_01757), yngHB (NCTC4824_02766).
2) Malonyl-CoA <=> Malonyl-[acyl-carrier protein]. Malonyl-CoA + Acyl-carrier protein <=> CoA + Malonyl-[acyl-carrier protein] (R01626, EC 2.3.1.39). Catalysed by [acyl-carrier-protein] S-malonyltransferase: fabD (NCTC4824_02701).
3) From the substrate of step 1: Acetyl-CoA <=> Acetyl-[acyl-carrier protein]. Reaction R01624. No gene is listed for this step.
4) Acetyl-[acyl-carrier protein] + Malonyl-[acyl-carrier protein] <=> Acetoacetyl-[acp]. Reaction R04355 (fabF_1, fabF_2), as in step 1 of reaction sequence 1.
  Alternative to steps 3-4: Acetyl-CoA + Malonyl-[acyl-carrier protein] <=> Acetoacetyl-[acp]. Acetyl-CoA + Malonyl-[acyl-carrier protein] <=> Acetoacetyl-[acp] + CoA + CO2 (R10707, EC 2.3.1.180). Catalysed by 3-oxoacyl-[acyl-carrier-protein] synthase III: fabH (NCTC4824_00389), fabHA (NCTC4824_02983).

## Reaction sequence 28
1) D-Glucose 1-phosphate <=> dTDP-glucose. dTTP + D-Glucose 1-phosphate <=> Diphosphate + dTDP-glucose (R02328, EC 2.7.7.24). Catalysed by glucose-1-phosphate thymidylyltransferase: spsI (NCTC4824_03256).
2) dTDP-glucose <=> dTDP-4-oxo-6-deoxy-D-glucose. dTDP-glucose <=> dTDP-4-oxo-6-deoxy-D-glucose + H2O (R06513, EC 4.2.1.46). Catalysed by dTDP-glucose 4,6-dehydratase: rffG (NCTC4824_03255).
3) dTDP-4-oxo-6-deoxy-D-glucose <=> dTDP-4-dehydro-beta-L-rhamnose (R06514, EC 5.1.3.13). Catalysed by dTDP-4-dehydrorhamnose 3,5-epimerase: spsL (NCTC4824_03253).
4) dTDP-4-dehydro-beta-L-rhamnose <=> dTDP-L-rhamnose. dTDP-L-rhamnose + NADP+ <=> dTDP-4-dehydro-beta-L-rhamnose + NADPH + H+ (R02777, EC 1.1.1.133). Catalysed by dTDP-4-dehydrorhamnose reductase: rfbD (NCTC4824_03254).

## Reaction sequence 29 (genes listed for only part of it)
1) D-Glucose 1-phosphate <=> UDP-glucose. UTP + D-Glucose 1-phosphate <=> Diphosphate + UDP-glucose (R00289, EC 2.7.7.9). Catalysed by UTP--glucose-1-phosphate uridylyltransferase: gtaB (NCTC4824_01824).
2) UDP-glucose <=> Amylose. Reaction R00292. No gene is listed for this step.
3) From the substrate of step 1: D-Glucose 1-phosphate <=> ADP-glucose. ATP + D-Glucose 1-phosphate <=> Diphosphate + ADP-glucose (R00948, EC 2.7.7.27). Catalysed by glucose-1-phosphate adenylyltransferase: glgC_1 (NCTC4824_03152), glgC_2 (NCTC4824_03153).
4) ADP-glucose <=> Amylose. ADP-glucose + Amylose <=> ADP + Amylose (R02421, EC 2.4.1.21). Catalysed by starch synthase: glgA (NCTC4824_03151).
5) Amylose <=> Starch (R02110, EC 2.4.1.18). Catalysed by 1,4-alpha-glucan branching enzyme: glgB (NCTC4824_03154).

## Reaction sequence 30
1) L-Ornithine <=> L-Glutamate 5-semialdehyde. L-Ornithine + 2-Oxoglutarate <=> L-Glutamate 5-semialdehyde + L-Glutamate (R00667, EC 2.6.1.13). Catalysed by ornithine--oxo-acid transaminase: rocD (NCTC4824_03260).
2) L-Glutamate 5-semialdehyde <=> (S)-1-Pyrroline-5-carboxylate. L-Glutamate 5-semialdehyde <=> (S)-1-Pyrroline-5-carboxylate + H2O (R03314). Non-enzymatic.
3) (S)-1-Pyrroline-5-carboxylate <=> L-Proline. L-Proline + NAD+ <=> (S)-1-Pyrroline-5-carboxylate + NADH + H+ (R01248, EC 1.5.1.2). Catalysed by pyrroline-5-carboxylate reductase: proC_2 (NCTC4824_01796). Alternatively: L-Proline + NADP+ <=> (S)-1-Pyrroline-5-carboxylate + NADPH + H+ (R01251, EC 1.5.1.2). Catalysed by pyrroline-5-carboxylate reductase: proC_2.
4) L-Proline <=> (S)-1-Pyrroline-5-carboxylate. L-Proline + Quinone <=> (S)-1-Pyrroline-5-carboxylate + Hydroquinone (R01253, EC 1.5.5.2). Catalysed by proline dehydrogenase: putA (NCTC4824_03332).

## Reaction sequence 31
1) 5-(2-Hydroxyethyl)-4-methylthiazole <=> 4-Methyl-5-(2-phosphooxyethyl)thiazole. ATP + 5-(2-Hydroxyethyl)-4-methylthiazole <=> ADP + 4-Methyl-5-(2-phosphooxyethyl)thiazole (R04448, EC 2.7.1.50). Catalysed by hydroxyethylthiazole kinase: thiM (NCTC4824_02204).
2) New starting compound: 4-Amino-5-hydroxymethyl-2-methylpyrimidine <=> 4-Amino-2-methyl-5-(phosphooxymethyl)pyrimidine. ATP + 4-Amino-5-hydroxymethyl-2-methylpyrimidine <=> ADP + 4-Amino-2-methyl-5-(phosphooxymethyl)pyrimidine (R03471, EC 2.7.1.49). Catalysed by hydroxymethylpyrimidine/phosphomethylpyrimidine kinase: thiD_1 (NCTC4824_02203).
3) 4-Amino-2-methyl-5-(phosphooxymethyl)pyrimidine <=> 4-Amino-5-hydroxymethyl-2-methylpyrimidine diphosphate. ATP + 4-Amino-2-methyl-5-(phosphooxymethyl)pyrimidine <=> ADP + 4-Amino-5-hydroxymethyl-2-methylpyrimidine diphosphate (R04509, EC 2.7.4.7). Catalysed by hydroxymethylpyrimidine/phosphomethylpyrimidine kinase: thiD_1.
4) 4-Amino-5-hydroxymethyl-2-methylpyrimidine diphosphate + 4-Methyl-5-(2-phosphooxyethyl)thiazole <=> Thiamin monophosphate. 4-Amino-5-hydroxymethyl-2-methylpyrimidine diphosphate + 4-Methyl-5-(2-phosphooxyethyl)thiazole <=> Diphosphate + Thiamin monophosphate (R03223, EC 2.5.1.3). Catalysed by thiamine-phosphate pyrophosphorylase: thiE (NCTC4824_02205).

## Reaction sequence 32
1) 3-Phospho-D-glycerate <=> 3-Phosphonooxypyruvate. 3-Phospho-D-glycerate + NAD+ <=> 3-Phosphonooxypyruvate + NADH + H+ (R01513, EC 1.1.1.95). Catalysed by D-3-phosphoglycerate dehydrogenase / 2-oxoglutarate reductase: serA_1 (NCTC4824_01198).
2) 3-Phosphonooxypyruvate <=> O-Phospho-L-serine. O-Phospho-L-serine + 2-Oxoglutarate <=> 3-Phosphonooxypyruvate + L-Glutamate (R04173, EC 2.6.1.52). Catalysed by phosphoserine aminotransferase: psa (NCTC4824_02219).
3) O-Phospho-L-serine <=> L-Serine. O-Phospho-L-serine + H2O <=> L-Serine + Orthophosphate (R00582, EC 3.1.3.3). Catalysed by phosphoserine phosphatase: yjjG_1 (NCTC4824_02077).

## Reaction sequence 33
1) L-Glutamate <=> L-Glutamyl 5-phosphate. ATP + L-Glutamate <=> ADP + L-Glutamyl 5-phosphate (R00239, EC 2.7.2.11). Catalysed by glutamate 5-kinase: proB (NCTC4824_02173).
2) L-Glutamyl 5-phosphate <=> L-Glutamate 5-semialdehyde. L-Glutamate 5-semialdehyde + Orthophosphate + NADP+ <=> L-Glutamyl 5-phosphate + NADPH + H+ (R03313, EC 1.2.1.41). Catalysed by glutamate-5-semialdehyde dehydrogenase: proA (NCTC4824_02174).
3) L-Glutamate 5-semialdehyde <=> (S)-1-Pyrroline-5-carboxylate. L-Glutamate 5-semialdehyde <=> (S)-1-Pyrroline-5-carboxylate + H2O (R03314). Non-enzymatic.
4) (S)-1-Pyrroline-5-carboxylate <=> L-Proline. Reaction R01251 (proC_2), as in step 3 of reaction sequence 30.

## Reaction sequence 34
1) Phosphatidate <=> CDP-diacylglycerol. CTP + Phosphatidate <=> Diphosphate + CDP-diacylglycerol (R01799, EC 2.7.7.41). Catalysed by phosphatidate cytidylyltransferase: cdsA (NCTC4824_02635).
2) CDP-diacylglycerol <=> Phosphatidylserine. CDP-diacylglycerol + L-Serine <=> CMP + Phosphatidylserine (R01800, EC 2.7.8.8). Catalysed by CDP-diacylglycerol---serine O-phosphatidyltransferase: pssA (NCTC4824_01620).
3) Phosphatidylserine <=> Phosphatidylethanolamine. Phosphatidylserine <=> Phosphatidylethanolamine + CO2 (R02055, EC 4.1.1.65). Catalysed by phosphatidylserine decarboxylase: psd (NCTC4824_01621).

## Reaction sequence 35
1) Carbamoyl phosphate + L-Ornithine <=> L-Citrulline. Carbamoyl phosphate + L-Ornithine <=> Orthophosphate + L-Citrulline (R01398, EC 2.1.3.3). Catalysed by ornithine carbamoyltransferase: argF (NCTC4824_02381).
2) L-Citrulline + L-Aspartate <=> N-(L-Arginino)succinate. ATP + L-Citrulline + L-Aspartate <=> AMP + Diphosphate + N-(L-Arginino)succinate (R01954, EC 6.3.4.5). Catalysed by argininosuccinate synthase: argG (NCTC4824_01376).
3) N-(L-Arginino)succinate <=> L-Arginine + Fumarate. N-(L-Arginino)succinate <=> Fumarate + L-Arginine (R01086, EC 4.3.2.1). Catalysed by argininosuccinate lyase: argH (NCTC4824_01377).

## Reaction sequence 36
1) Octanoyl-[acp] <=> [Glycine cleavage system H]-N6-octanoyl-L-lysine. Octanoyl-[acp] + Glycine cleavage system H <=> [Glycine cleavage system H]-N6-octanoyl-L-lysine + Acyl-carrier protein (R12428, EC 2.3.1.181). Catalysed by lipoyl(octanoyl) transferase: lipM (NCTC4824_00345).

Name of this pathway: Metabolic pathways - Lederbergia lenta
KEGG pathway blen01100
